Path2Models BMID000000141646: Glycine, serine and threonine metabolism
Organism: Petrotoga mobilis (strain DSM 10674 / SJ95)
29 reactions and 43 genes.
The model assigns no subsystems; reactions are grouped by the KEGG pathway of their KEGG reaction, so a group may be only a fragment of its pathway. Arrows are two-way because the pipeline did not curate directions.

- H(+) + NADH(2-) + 3-phospho-hydroxypyruvate <-> 3-phospho-D-glycerate + NAD(+) in the intracellular. 3-Phospho-D-glycerate:NAD+ 2-oxidoreductase (EC 1.1.1.95), encoded by Pmob_0258.
- 3-phospho-D-glycerate <-> 2-phospho-D-glycerate in the intracellular. 2-Phospho-D-glycerate 2,3-phosphomutase (EC 5.4.2.1, 5.4.2.4), encoded by Pmob_0045 or Pmob_0139 or MetaCyc_GH51_45_MONOMER or MetaCyc_GH51_139_MONOMER.
- H(+) + 2-phospho-D-glycerate + ADP <-> D-glycerate + ATP in the intracellular. ATP:(R)-glycerate 2-phosphotransferase (EC 2.7.1.165, 2.7.1.31), encoded by MetaCyc_GH51_550_MONOMER.
- H(+) + NADH(2-) + 3-hydroxypyruvate <-> D-glycerate + NAD(+) in the intracellular. D-Glycerate:NAD+ 2-oxidoreductase (EC 1.1.1.26, 1.1.1.29, 1.1.1.79, 1.1.1.81), encoded by Pmob_0534.
- H(+) + 3-hydroxypyruvate + NADPH <-> D-glycerate + NADP(+) in the intracellular. D-Glycerate:NADP+ 2-oxidoreductase (EC 1.1.1.79, 1.1.1.81, 1.1.1.92), encoded by Pmob_0534 or MetaCyc_GH51_550_MONOMER.
- H(+) + 4-phosphonato-L-aspartic acid(2-) + NADPH <-> L-aspartate 4-semialdehyde + NADP(+) + phosphate in the intracellular. L-Aspartate-4-semialdehyde:NADP+ oxidoreductase (phosphorylating) (EC 1.2.1.11), encoded by Pmob_1226 or MetaCyc_GH51_1260_MONOMER.
- H(+) + NADH(2-) + L-aspartate 4-semialdehyde <-> L-homoserine zwitterion + NAD(+) in the intracellular. L-Homoserine:NAD+ oxidoreductase (EC 1.1.1.3), encoded by Pmob_1153.
- H(+) + O-phosphonato-L-homoserine(2-) + ADP <-> ATP + L-homoserine zwitterion in the intracellular. ATP:L-homoserine O-phosphotransferase (EC 2.7.1.39), encoded by Pmob_1581 or MetaCyc_GH51_1623_MONOMER.
- H(+) + L-aspartate 4-semialdehyde + NADPH <-> L-homoserine zwitterion + NADP(+) in the intracellular. L-homoserine:NADP+ oxidoreductase (EC 1.1.1.3), encoded by Pmob_1153 or MetaCyc_GH51_1187_MONOMER.
- 2 H(+) + NADH(2-) + L-2-amino-3-oxobutanoate <-> L-threonine zwitterion + NAD(+) in the intracellular. L-threonine:NAD+ oxidoreductase (EC 1.1.1.103), encoded by Pmob_1548 or MetaCyc_GH51_1589_MONOMER.
- H(+) + NADH(2-) + lipoylprotein <-> dihydrolipoylprotein + NAD(+) in the intracellular. dihydrolipoylprotein:NAD+ oxidoreductase (EC 1.8.1.4), encoded by Pmob_0839.
- NH4(+) + dihydrolipoylprotein + (6R)-5,10-methylenetetrahydrofolate <-> (6S)-5,6,7,8-tetrahydrofolate + S(8)-aminomethyldihydrolipoylprotein in the intracellular. S-aminomethyldihydrolipoylprotein:(6S)-tetrahydrofolate aminomethyltransferase (ammonia-forming) (EC 2.1.2.10), encoded by Pmob_1912 or Pmob_1468.
- CO(2) + S(8)-aminomethyldihydrolipoylprotein <-> glycine + lipoylprotein in the intracellular. glycine:lipoylprotein oxidoreductase (decarboxylating and acceptor-aminomethylating) (EC 1.4.4.2), encoded by Pmob_1913 or Pmob_1914.
- glycine + acetaldehyde <-> L-allothreonine zwitterion in the intracellular. L-Allothreonine acetaldehyde-lyase (EC 4.1.2.48, 4.1.2.49, 4.1.2.5), encoded by Pmob_0162.
- H2O + sarcosine + dioxygen <-> hydrogen peroxide + glycine + formaldehyde in the intracellular. sarcosine:oxygen oxidoreductase (demethylating) (EC 1.5.3.1), encoded by Pmob_0274.
- H2O + Electron-transferring flavoprotein + sarcosine <-> a reduced electron-transfer flavoprotein + glycine + formaldehyde in the intracellular. sarcosine:electron-transfer flavoprotein oxidoreductase (demethylating) (EC 1.5.8.3), encoded by Pmob_0274.
- (6R)-5,10-methylenetetrahydrofolate + H2O + glycine <-> L-serine + (6S)-5,6,7,8-tetrahydrofolate in the intracellular. 5,10-Methylenetetrahydrofolate:glycine hydroxymethyltransferase (EC 2.1.2.1), encoded by Pmob_1468 or Pmob_1912 or MetaCyc_GH51_1506_MONOMER.
- NH4(+) + pyruvate <-> L-serine in the intracellular. L-serine ammonia-lyase (EC 4.2.1.13, 4.3.1.15, 4.3.1.17, 4.3.1.19), encoded by Pmob_1759 or Pmob_1760 or MetaCyc_GH51_1806_MONOMER or MetaCyc_GH51_1807_MONOMER.
- H2O + D-glyceraldehyde 3-phosphate + L-tryptophan zwitterion <-> L-serine + (1S,2R)-1-C-(indol-3-yl)glycerol 3-phosphate(2-) in the intracellular. L-serine hydro-lyase [adding 1-C-(indol-3-yl)glycerol 3-phosphate; L-tryptophan and glyceraldehyde-3-phosphate-forming] (EC 4.2.1.20), encoded by Pmob_1207 or Pmob_1208 or MetaCyc_GH51_1242_MONOMER or MetaCyc_GH51_1241_MONOMER.
- L-serine + glyoxylate <-> glycine + 3-hydroxypyruvate in the intracellular. L-Serine:glyoxylate aminotransferase (EC 2.6.1.45), encoded by Pmob_1468 or MetaCyc_GH51_260_MONOMER.
- glycine + acetaldehyde <-> L-threonine zwitterion in the intracellular. L-threonine acetaldehyde-lyase (glycine-forming) (EC 4.1.2.48, 4.1.2.5), encoded by Pmob_0162 or MetaCyc_GH51_163_MONOMER.
- O-phosphonato-L-homoserine(2-) + H2O <-> L-threonine zwitterion + phosphate in the intracellular. O-phospho-L-homoserine phosphate-lyase (adding water;L-threonine-forming) (EC 4.2.3.1, 4.2.99.2), encoded by Pmob_1152 or Pmob_1728 or MetaCyc_GH51_1186_MONOMER or MetaCyc_GH51_1775_MONOMER.
- NH4(+) + 2-oxobutanoate <-> L-threonine zwitterion in the intracellular. L-threonine ammonia-lyase (2-oxobutanoate-forming) (EC 4.3.1.19), no gene assigned.
- H(+) + CoA + L-2-amino-3-oxobutanoate <-> acetyl-CoA(4-) + glycine in the intracellular. Acetyl-CoA:glycine C-acetyltransferase (EC 2.3.1.29, 2.3.1.37), encoded by Pmob_1549 or MetaCyc_GH51_1590_MONOMER.
- H2O + L-cystathionine dizwitterion <-> homocysteine zwitterion + L-serine in the intracellular. L-serine hydro-lyase (adding homocysteine; L-cystathionine-forming) (EC 4.2.1.22), encoded by MetaCyc_GH51_1519_MONOMER.
- homocysteine zwitterion + betaine <-> N,N-dimethylglycine zwitterion + L-methionine zwitterion in the intracellular. Trimethylaminoacetate:L-homosysteine S-methyltransferase (EC 2.1.1.5), encoded by Pmob_1792.
- ATP + L-aspartate(1-) <-> 4-phosphonato-L-aspartic acid(2-) + ADP in the intracellular. ATP:L-aspartate 4-phosphotransferase (EC 2.7.2.4), encoded by Pmob_1221 or MetaCyc_GH51_1255_MONOMER.
- H2O + L-cystathionine dizwitterion <-> NH4(+) + 2-oxobutanoate + L-cysteine zwitterion in the intracellular. L-cystathionine cysteine-lyase (deaminating; 2-oxobutanoate-forming) (EC 4.4.1.1), encoded by MetaCyc_GH51_1519_MONOMER.
- NH4(+) + hydrogen peroxide + methylglyoxal <-> ammonioacetone + H2O + dioxygen in the intracellular. aminoacetone:oxygen oxidoreductase(deaminating) (EC 1.4.3.21, 1.4.3.4), no gene assigned.